Exchange and demand reactions in Mycoplasmoides pneumoniae M129
Subsystem of Mycoplasma_pneumoniae_M129_SEED_model (yw595/SEED), a genome-scale metabolic model of Mycoplasmoides pneumoniae M129. It holds 8 reactions.

Boundary reactions, extracellular, both ways: D-Fructose; D-Mannose; L-Ascorbate; Glycerol-3-phosphate; D-Mannitol; Glycerol; D-Ribose.
Boundary reactions, cytosol, both ways: Biomass.